Heme synthesis in Escherichia coli KTE178
Subsystem of AGORA2 Escherichia coli KTE178, a genome-scale metabolic model of Escherichia coli KTE178, version 2.01. It holds 9 reactions and 8 genes.

reaction | equation | compartment | EC | gene rule | PMID
FCLTc: Ferrochelatase, Cytosol | Fe2+ + Protoporphyrin => 2 H+ + Protoheme | cytosol | - | A137_RS19635 | -
HEMEOS: Heme O synthase | Farnesyl diphosphate + H2O + Protoheme => Heme O + Diphosphate | cytosol | 2.5.1.- | A137_RS19865 | -
G1SAT: glutamate-1-semialdehyde aminotransferase | L-Glutamate 1-semialdehyde <=> 5-Amino-4-oxopentanoate | cytosol | 5.4.3.8 | A137_RS21140 | -
PPBNGS: Porphobilinogen Synthase | 2 5-Amino-4-oxopentanoate => 2 H2O + H+ + Porphobilinogen | cytosol | 4.2.1.24 | A137_RS20130 | -
HMBS: Hydroxymethylbilane Synthase | H2O + 4 Porphobilinogen => Hydroxymethylbilane + 4 Ammonium | cytosol | 2.5.1.61, 4.3.1.8 | A137_RS01830 | -
UPP3S: Uroporphyrinogen-Iii Synthase | Hydroxymethylbilane => H2O + Uroporphyrinogen III | cytosol | 4.2.1.75 | A137_RS01835 | -
UPPDC1: Uroporphyrinogen Decarboxylase (Uroporphyrinogen Iii) | 4 H+ + Uroporphyrinogen III => 4 CO2 + Coproporphyrinogen III | cytosol | 4.1.1.37 | A137_RS00820 | -
CPPPGO: Coproporphyrinogen Oxidase (O2 Required) | Coproporphyrinogen III + 2 H+ + O2 => 2 CO2 + 2 H2O + Protoporphyrinogen IX | cytosol | 1.3.3.3 | A137_RS09070 | -
UPPDC2b: uroporphyrinogen decarboxylase (uroporphyrinogen I) | UroporphyrinogenI + 4 H+ => 4 CO2 + Coproporphyrinogen I | cytosol | 4.1.1.37 | A137_RS00820 | -

Genes: A137_RS09070, A137_RS19635, A137_RS21140, A137_RS19865, A137_RS01830, A137_RS20130, A137_RS01835, A137_RS00820